Peptidoglycan biosynthesis in an organism or community that the file does not name
Subsystem of 1313.14091 (emmamglass/ProbioticsAndWomensHealth), a genome-scale metabolic model of an organism or community that the file does not name. It holds 7 reactions and 8 genes.
The model file names no subsystems; reactions are grouped by the subsystem or pathway that their identifiers have in BiGG, VMH, KEGG or MetaCyc, so a group may be only a fragment of its pathway.
Identifiers like snt:SPT_0529 are KEGG genes, often of other species, which seem to stand in for this genome's matching genes.

- Bactoprenyl diphosphate + H2O → Undecaprenylphosphate + Phosphate + 2 H+ in the cytosol. Undecaprenyl-diphosphate phosphohydrolase (EC 3.6.1.27), encoded by snt:SPT_0529 or spn:SP_0457.
- UDPMurAc(oyl-L-Ala-D-gamma-Glu-L-Lys-D-Ala-D-Ala) + Undecaprenylphosphate ⇌ MurAc(oyl-L-Ala-D-gamma-Glu-L-Lys-D-Ala-D-Ala)-diphospho- undecaprenol + UMP in the cytosol. Udpmurac(Oyl-L-Ala-D-Gamma-Glu-L-Lys-D-Ala-D-Ala):Undecaprenyl-Phosphate Phospho-N-Acetylmuramoyl-Pentapeptide-Transferase (EC 2.7.8.13), encoded by snc:HMPREF0837_10639.
- Undecaprenylphosphate + UDP-N-acetylmuramoyl-L-alanyl-D-glutamyl-6-carboxy-L-lysyl-D-alanyl- D-alanine ⇌ UMP + Undecaprenyl-diphospho-N-acetylmuramoyl-L-alanyl-D-glutamyl-meso-2-6-diaminopimeloyl-D-alanyl-D-alanine in the cytosol. Udp-N-Acetylmuramoyl-L-Alanyl-Gamma-D-Glutamyl-Meso-2,6-Diaminopimeloyl-D-Alanyl-D-Alanine:Undecaprenyl-Phosphate Phospho-N-Acetylmuramoyl-Pentapeptide-Transferase (EC 2.7.8.13), encoded by snc:HMPREF0837_10639.
- Undecaprenyl-diphospho-N-acetylmuramoyl-L-alanyl-D-glutamyl-meso-2-6-diaminopimeloyl-D-alanyl-D-alanine + UDP-N-acetylglucosamine ⇌ Undecaprenyl-diphospho-N-acetylmuramoyl--N-acetylglucosamine-L-ala-D-glu-meso-2-6-diaminopimeloyl-D-ala-D-ala + UDP in the cytosol. Udp-N-Acetyl-D-Glucosamine:Undecaprenyl-Diphospho-N-Acetylmuramoyl-L-Alanyl-Gamma-D-Glutamyl-Meso-2,6-Diaminopimeloyl-D-Alanyl-D-Alanine 4-Beta-N-Acetylglucosaminlytransferase (EC 2.4.1.227), encoded by spv:SPH_0783.
- MurAc(oyl-L-Ala-D-gamma-Glu-L-Lys-D-Ala-D-Ala)-diphospho- undecaprenol + UDP-N-acetylglucosamine ⇌ Undecaprenyl-diphospho-N-acetylmuramoyl-(N-acetylglucosamine)-L-alanyl-gamma-D-glutamyl-L-lysyl-D-alanyl-D-alanine + UDP in the cytosol. Udp-N-Acetyl-D-Glucosamine:N-Acetyl-Alpha-D-Muramyl(Oyl-L-Ala-Gamma-D-Glu-L-Lys-D-Ala-D-Ala)-Diphosphoundecaprenol 4-Beta-N-Acetylglucosaminlytransferase (EC 2.4.1.227), encoded by spv:SPH_0783.
- ATP + L-Lysine + UDP-N-acetylmuramoyl-L-alanyl-D-glutamate → UDP-N-acetylmuramoyl-L-alanyl-D-glutamyl-L-lysine + ADP + Phosphate + H+ in the cytosol. Udp-N-Acetylmuramoyl-L-Alanyl-D-Glutamate:L-Lysine Gamma-Ligase (Adp-Forming) (EC 6.3.2.7), encoded by spv:SPH_1643.
- UDP-N-acetylmuramoyl-L-alanyl-D-glutamyl-L-lysine + ATP + Ala-Ala ⇌ UDP-N-acetylmuramoyl-L-alanyl-D-glutamyl-L-lysyl-D-alanyl-D-alanine + ADP + Phosphate + H+ in the cytosol. Udp-N-Acetylmuramoyl-L-Alanyl-D-Glutamyl-L-Lysine:Alanyl-D-Alanine Ligase (Adp-Forming) (EC 6.3.2.10), encoded by halk:CUU95_12670 or snb:SP670_1757 or slac:SKTS_14590.